One subsystem of SRR9274765.asm1 (Gibbons-Lab/2021_microbiome_course_data), a genome-scale metabolic model of an organism or community that the file does not name: 9 reactions and 15 genes.
The model file names no subsystems; reactions are grouped by the subsystem or pathway that their identifiers have in BiGG, VMH, KEGG or MetaCyc, so a group may be only a fragment of its pathway.

1. Alanine racemase, EC 5.1.1.1
   L-Alanine <=> D-Alanine  (cytosol)
   Genes: k141_133_24 or k141_3_26

2. L-alanine transaminase, EC 2.6.1.2
   2-Oxoglutarate + L-Alanine <=> L-Glutamate + Pyruvate  (cytosol)
   Genes: k141_11_54 or k141_128_18 or k141_133_21 or k141_149_53

3. Aspartate transaminase, EC 2.6.1.1
   2-Oxoglutarate + L-Aspartate <=> L-Glutamate + Oxaloacetate  (cytosol)
   Genes: k141_11_54 or k141_133_21 or k141_149_53 or k141_160_16

4. L-asparaginase, EC 3.5.1.1, 3.5.1.38, 3.5.5.4
   L-Asparagine + H2O => L-Aspartate + Ammonium  (periplasm)
   Genes: k141_15_23 or k141_66_9

5. L-asparaginase, EC 3.5.1.1, 3.5.1.38, 3.5.5.4
   L-Asparagine + H2O => L-Aspartate + Ammonium  (cytosol)
   Genes: k141_105_6 or k141_15_23 or k141_60_21 or k141_66_9

6. Asparagine synthase (glutamine-hydrolysing), EC 6.3.5.4
   L-Aspartate + ATP + L-Glutamine + H2O => AMP + L-Asparagine + L-Glutamate + H+ + Diphosphate  (cytosol)
   Genes: k141_105_6 or k141_128_14

7. Asparagine synthetase, EC 6.3.1.1, 6.3.5.4
   L-Aspartate + ATP + Ammonium => AMP + L-Asparagine + H+ + Diphosphate  (cytosol)
   Genes: k141_128_14 or k141_15_23 or k141_179_43

8. L-aspartate oxidase, EC 1.4.3.16, 1.4.3.2
   L-Aspartate + H2O + O2 => Hydrogen peroxide + Ammonium + Oxaloacetate  (cytosol)
   Genes: k141_143_210

9. L-aspartase, EC 4.3.1.1
   L-Aspartate => Fumarate + Ammonium  (cytosol)
   Genes: k141_133_36

Subsystem: Alanine and Aspartate Metabolism